Metabolic pathways - Lytechinus pictus (painted urchin) (part 4 of 11)
KEGG pathway lpic01100
Organism: Lytechinus pictus (painted urchin) (Eukaryotes > Animals > other Deuterostomes > Echinoderms)
Projected from a reference pathway through KEGG orthologs, so not all of it need apply to this organism.

Phosphatidylethanolamine (PE) biosynthesis, ethanolamine => PE (module M00092, complete in this genome):
(1) Ethanolamine <=> Ethanolamine phosphate. ATP + Ethanolamine <=> ADP + Ethanolamine phosphate (R01468, EC 2.7.1.82). Catalysed by ethanolamine kinase: 129268429, 129268433; choline/ethanolamine kinase: 129268503.
(2) Ethanolamine phosphate <=> CDP-ethanolamine. CTP + Ethanolamine phosphate <=> Diphosphate + CDP-ethanolamine (R02038, EC 2.7.7.14). Catalysed by ethanolamine-phosphate cytidylyltransferase: 129269511, 129269518.
(3) CDP-ethanolamine <=> Phosphatidylethanolamine. CDP-ethanolamine + 1,2-Diacyl-sn-glycerol <=> CMP + Phosphatidylethanolamine (R02057, EC 2.7.8.1). Catalysed by ethanolaminephosphotransferase: 129280755, 129281234; choline/ethanolamine phosphotransferase: 129268194, 129268201.

Glycogen biosynthesis, glucose-1P => glycogen/starch (module M00854, complete in this genome):
(1) D-Glucose 1-phosphate <=> UDP-glucose. Reaction R00289 (129265054), as in step 1 of module M00129.
(2) UDP-glucose <=> Amylose. UDP-glucose + Amylose <=> UDP + Amylose (R00292, EC 2.4.1.11). Catalysed by glycogen synthase: 129268417, 129268419; glycogenin: 129278692, 129279417.
(3) From the substrate of step 1: D-Glucose 1-phosphate <=> ADP-glucose. Reaction R00948. No gene is listed for this step.
(4) ADP-glucose <=> Amylose. Reaction R02421. No gene is listed for this step.
(5) Amylose <=> Starch (R02110, EC 2.4.1.18). Catalysed by 1,4-alpha-glucan branching enzyme: 129263613, 129263617.

Lipoic acid biosynthesis, animals and bacteria, octanoyl-ACP => dihydrolipoyl-H => dihydrolipoyl-E2 (module M00883, complete in this genome):
(1) Octanoyl-[acp] <=> [Glycine cleavage system H]-N6-octanoyl-L-lysine. Octanoyl-[acp] + Glycine cleavage system H <=> [Glycine cleavage system H]-N6-octanoyl-L-lysine + Acyl-carrier protein (R12428, EC 2.3.1.181). Catalysed by lipoyl(octanoyl) transferase 2: 129279105.
(2) [Glycine cleavage system H]-N6-octanoyl-L-lysine <=> Dihydrolipoylprotein. [Glycine cleavage system H]-N6-octanoyl-L-lysine + [Fe-S] cluster scaffold protein carrying a [4Fe-4S]2+ cluster + 2 S-Adenosyl-L-methionine + 2 Reduced [2Fe-2S] ferredoxin + 8 H+ <=> Dihydrolipoylprotein + [Fe-S] cluster scaffold protein + 2 Hydrogen sulfide + 4 Fe2+ + 2 L-Methionine + 2 5'-Deoxyadenosine + 2 Oxidized [2Fe-2S] ferredoxin (R12424, EC 2.8.1.8). Catalysed by lipoyl synthase: 129261140, 129261308.
(3) Dihydrolipoylprotein <=> Enzyme N6-(dihydrolipoyl)lysine. Dihydrolipoylprotein + Lipoyl-carrier protein E2 <=> Glycine cleavage system H + Enzyme N6-(dihydrolipoyl)lysine (R12432, EC 2.3.1.204). Catalysed by lipoyltransferase 1: 129268437.

Betaine metabolism, animals, betaine => glycine (module M00974, complete in this genome):
(1) Betaine <=> N,N-Dimethylglycine. Betaine + L-Homocysteine <=> N,N-Dimethylglycine + L-Methionine (R02821, EC 2.1.1.5). Catalysed by betaine-homocysteine S-methyltransferase: 129258483, 129258484, 129258534, 129259077, 129259157, 129259605, 129262595, 129264145, 129265678.
(2) N,N-Dimethylglycine <=> Sarcosine. N,N-Dimethylglycine + Tetrahydrofolate + Electron-transferring flavoprotein <=> Sarcosine + 5,10-Methylenetetrahydrofolate + Reduced electron-transferring flavoprotein (R01565, EC 1.5.8.4). Catalysed by dimethylglycine dehydrogenase: 129262596.
(3) Sarcosine <=> Glycine. Sarcosine + Tetrahydrofolate + Electron-transferring flavoprotein <=> Glycine + 5,10-Methylenetetrahydrofolate + Reduced electron-transferring flavoprotein (R00611, EC 1.5.8.3). Catalysed by sarcosine dehydrogenase: 129278088.

UDP-GlcNAc biosynthesis, GlcNAc => UDP-GlcNAc (module M01003, complete in this genome):
(1) N-Acetyl-D-glucosamine <=> N-Acetyl-D-glucosamine 6-phosphate. ATP + N-Acetyl-D-glucosamine <=> ADP + N-Acetyl-D-glucosamine 6-phosphate (R01201, EC 2.7.1.59). Catalysed by N-acetylglucosamine kinase: 129272331.
(2) N-Acetyl-D-glucosamine 6-phosphate <=> N-Acetyl-alpha-D-glucosamine 1-phosphate (R08193, EC 5.4.2.3). Catalysed by phosphoacetylglucosamine mutase: 129273444.
(3) N-Acetyl-alpha-D-glucosamine 1-phosphate <=> UDP-N-acetyl-alpha-D-glucosamine. UTP + N-Acetyl-alpha-D-glucosamine 1-phosphate <=> Diphosphate + UDP-N-acetyl-alpha-D-glucosamine (R00416, EC 2.7.7.23). Catalysed by UDP-N-acetylglucosamine/UDP-N-acetylgalactosamine diphosphorylase: 129263144.

GDP-Man biosynthesis, Man => GDP-Man (module M01015, complete in this genome):
(1) D-Mannose <=> D-Mannose 6-phosphate. ATP + D-Mannose <=> ADP + D-Mannose 6-phosphate (R01326, EC 2.7.1.1). Catalysed by hexokinase: 129272719.
(2) D-Mannose 6-phosphate <=> D-Mannose 1-phosphate (R01818, EC 5.4.2.8). Catalysed by phosphomannomutase: 129269437, 129270079, 129270449.
(3) D-Mannose 1-phosphate <=> GDP-mannose. GTP + D-Mannose 1-phosphate <=> Diphosphate + GDP-mannose (R00885, EC 2.7.7.13). Catalysed by mannose-1-phosphate guanylyltransferase: 129257241, 129257901.

GABA biosynthesis, eukaryotes, putrescine => GABA (module M00135, complete in this genome):
(1) Putrescine <=> N-Acetylputrescine. Reaction R01156. No gene is listed for this step.
(2) N-Acetylputrescine <=> N4-Acetylaminobutanal. N-Acetylputrescine + H2O + Oxygen <=> N4-Acetylaminobutanal + Ammonia + Hydrogen peroxide (R04025, EC 1.4.3.4). Catalysed by monoamine oxidase: 129253718, 129253720, 129255078, 129269203, 129269929, 129270002, 129273184, 129277272, 129277292, 129277773, 129278358.
(3) N4-Acetylaminobutanal <=> 4-Acetamidobutanoate. N4-Acetylaminobutanal + NAD+ + H2O <=> 4-Acetamidobutanoate + NADH + H+ (R05050, EC 1.2.1.3). Catalysed by aldehyde dehydrogenase (NAD+): 129255033, 129257273, 129263381, 129263519, 129282669, 129283405; aldehyde dehydrogenase family 9 member A1: 129277163, 129278319; aldehyde dehydrogenase family 7 member A1: 129262546.
(4) 4-Acetamidobutanoate <=> 4-Aminobutanoate. Reaction R01987. No gene is listed for this step.

Lactosylceramide biosynthesis (module M00066, complete in this genome):
(1) N-Acylsphingosine <=> Glucosylceramide. UDP-glucose + N-Acylsphingosine <=> UDP + Glucosylceramide (R01497, EC 2.4.1.80). Catalysed by ceramide glucosyltransferase: 129271183.
(2) Glucosylceramide <=> Lactosylceramide. Glucosylceramide + UDP-alpha-D-galactose <=> Lactosylceramide + UDP (R03354, EC 2.4.1.274). Catalysed by beta-1,4-galactosyltransferase 6: 129269248, 129278705; beta-1,4-galactosyltransferase 5: 129268268, 129272964, 129275084.

Glutathione biosynthesis, glutamate => glutathione (module M00118, complete in this genome):
(1) L-Glutamate <=> gamma-L-Glutamyl-L-cysteine. ATP + L-Glutamate + L-Cysteine <=> ADP + Orthophosphate + gamma-L-Glutamyl-L-cysteine (R00894, EC 6.3.2.2). Catalysed by glutamate---cysteine ligase catalytic subunit: 129261824; glutamate---cysteine ligase regulatory subunit: 129277400.
(2) gamma-L-Glutamyl-L-cysteine <=> Glutathione. ATP + gamma-L-Glutamyl-L-cysteine + Glycine <=> ADP + Orthophosphate + Glutathione (R00497, EC 6.3.2.3). Catalysed by glutathione synthase: 129253837, 129253838, 129253839, 129269068, 129270014.

Sphingosine degradation (module M00100, complete in this genome):
(1) Sphingosine <=> Sphingosine 1-phosphate. Sphingosine + ATP <=> Sphingosine 1-phosphate + ADP (R01926, EC 2.7.1.91). Catalysed by sphingosine kinase: 129269183, 129269184.
(2) Sphingosine 1-phosphate <=> Ethanolamine phosphate. Sphingosine 1-phosphate <=> Ethanolamine phosphate + Hexadecenal (R06516, EC 4.1.2.27). Catalysed by sphinganine-1-phosphate aldolase: 129281171, 129281215, 129281216.

Glycosphingolipid biosynthesis, lacto-series, LacCer => Lc4Cer (module M00070, complete in this genome):
(1) Lactosylceramide <=> Lc3Cer. UDP-N-acetyl-D-glucosamine + Lactosylceramide <=> UDP + Lc3Cer (R05971, EC 2.4.1.206). Catalysed by beta-1,3-N-acetylglucosaminyltransferase 5: 129268186.
(2) Lc3Cer <=> Lc4Cer. UDP-D-galactose + Lc3Cer <=> UDP + Lc4Cer (R06006, EC 2.4.1.86). Catalysed by beta-1,3-galactosyltransferase 5: 129260792, 129271963; beta-1,3-galactosyltransferase 1: 129257513, 129260073, 129260516, 129261246, 129267551, 129267635, 129268550, 129270983, 129274019, 129274022, 129274458, 129274502, 129276368, 129276458, 129276930, 129282886, 129283061, 129283080; beta-1,3-galactosyltransferase 2: 129253678, 129260173.

Glycogen degradation, glycogen => glucose-6P (module M00855, complete in this genome):
(1) Starch <=> D-Glucose 1-phosphate. Starch + Orthophosphate <=> Amylose + D-Glucose 1-phosphate (R02111, EC 2.4.1.1). Catalysed by glycogen phosphorylase: 129265278, 129265279; glycogen debranching enzyme: 129270722, 129270726.
(2) D-Glucose 1-phosphate <=> D-Glucose 6-phosphate (R08639, EC 5.4.2.2). Catalysed by phosphoglucomutase: 129270992.

GDP-L-Fuc biosynthesis, GDP-Man => GDP-L-Fuc (module M01016, complete in this genome):
(1) GDP-mannose <=> GDP-4-dehydro-6-deoxy-D-mannose. GDP-mannose <=> GDP-4-dehydro-6-deoxy-D-mannose + H2O (R00888, EC 4.2.1.47). Catalysed by GDPmannose 4,6-dehydratase: 129253960.
(2) GDP-4-dehydro-6-deoxy-D-mannose <=> GDP-L-fucose. GDP-L-fucose + NADP+ <=> GDP-4-dehydro-6-deoxy-D-mannose + NADPH + H+ (R05692, EC 1.1.1.271). Catalysed by GDP-L-fucose synthase: 129283391.

GDP-L-Fuc biosynthesis, L-Fuc => GDP-L-Fuc (module M01001, complete in this genome):
(1) L-Fucose <=> L-Fucose 1-phosphate. ATP + L-Fucose <=> ADP + L-Fucose 1-phosphate (R03161, EC 2.7.1.52). Catalysed by fucokinase: 129254270.
(2) L-Fucose 1-phosphate <=> GDP-L-fucose. GTP + L-Fucose 1-phosphate <=> Diphosphate + GDP-L-fucose (R01951, EC 2.7.7.30). Catalysed by fucose-1-phosphate guanylyltransferase: 129261853.

Bile acid biosynthesis, cholesterol => cholate/chenodeoxycholate (module M00104, partly present):
(1) Cholesterol <=> 7alpha-Hydroxycholesterol. Reaction R01463. No gene is listed for this step.
(2) 7alpha-Hydroxycholesterol <=> 7alpha-Hydroxycholest-4-en-3-one. Reaction R04263. No gene is listed for this step.
(3) 7alpha-Hydroxycholest-4-en-3-one <=> 4-Cholesten-7alpha,12alpha-diol-3-one. Reaction R04826. No gene is listed for this step.
(4) 4-Cholesten-7alpha,12alpha-diol-3-one <=> 7alpha,12alpha-Dihydroxy-5beta-cholestan-3-one. Reaction R04823. No gene is listed for this step.
(5) 7alpha,12alpha-Dihydroxy-5beta-cholestan-3-one <=> 3alpha,7alpha,12alpha-Trihydroxy-5beta-cholestane. Reaction R04824 or R04825. No gene is listed for this step.
(6) 3alpha,7alpha,12alpha-Trihydroxy-5beta-cholestane <=> 3alpha,7alpha,12alpha,26-Tetrahydroxy-5beta-cholestane. 3alpha,7alpha,12alpha-Trihydroxy-5beta-cholestane + Oxygen + 2 H+ + 2 Reduced adrenal ferredoxin <=> 3alpha,7alpha,12alpha,26-Tetrahydroxy-5beta-cholestane + H2O + 2 Oxidized adrenal ferredoxin (R04807, EC 1.14.15.15). Catalysed by cholestanetriol 26-monooxygenase: 129255121.
(7) 3alpha,7alpha,12alpha,26-Tetrahydroxy-5beta-cholestane <=> 3alpha,7alpha,12alpha-Trihydroxy-5beta-cholestan-26-al (R08759, EC 1.14.15.15). Catalysed by cholestanetriol 26-monooxygenase: 129255121.
(8) 3alpha,7alpha,12alpha-Trihydroxy-5beta-cholestan-26-al <=> 3alpha,7alpha,12alpha-Trihydroxy-5beta-cholestanoate. 3alpha,7alpha,12alpha-Trihydroxy-5beta-cholestan-26-al + Oxygen + 2 H+ + 2 Reduced adrenal ferredoxin <=> 3alpha,7alpha,12alpha-Trihydroxy-5beta-cholestanoate + H2O + 2 Oxidized adrenal ferredoxin (R08761, EC 1.14.15.15). Catalysed by cholestanetriol 26-monooxygenase: 129255121.
(9) 3alpha,7alpha,12alpha-Trihydroxy-5beta-cholestanoate <=> (25R)-3alpha,7alpha,12alpha-Trihydroxy-5beta-cholestan-26-oyl-CoA. 3alpha,7alpha,12alpha-Trihydroxy-5beta-cholestanoate + ATP + CoA <=> (25R)-3alpha,7alpha,12alpha-Trihydroxy-5beta-cholestan-26-oyl-CoA + AMP + Diphosphate (R08733, EC 6.2.1.7). Catalysed by solute carrier family 27 (fatty acid transporter), member 5: 129261741.
(10) (25R)-3alpha,7alpha,12alpha-Trihydroxy-5beta-cholestan-26-oyl-CoA <=> (25S)-3alpha,7alpha,12alpha-Trihydroxy-5beta-cholestan-26-oyl-CoA (R08734, EC 5.1.99.4). Catalysed by alpha-methylacyl-CoA racemase: 129262501.
(11) (25S)-3alpha,7alpha,12alpha-Trihydroxy-5beta-cholestan-26-oyl-CoA <=> (24E)-3alpha,7alpha,12alpha-Trihydroxy-5beta-cholest-24-enoyl-CoA. Reaction R08735. No gene is listed for this step.
(12) (24E)-3alpha,7alpha,12alpha-Trihydroxy-5beta-cholest-24-enoyl-CoA <=> (24R,25R)-3alpha,7alpha,12alpha,24-Tetrahydroxy-5beta-cholestanoyl-CoA. (24R,25R)-3alpha,7alpha,12alpha,24-Tetrahydroxy-5beta-cholestanoyl-CoA <=> (24E)-3alpha,7alpha,12alpha-Trihydroxy-5beta-cholest-24-enoyl-CoA + H2O (R04813, EC 4.2.1.107). Catalysed by (3R)-3-hydroxyacyl-CoA dehydrogenase / 3a,7a,12a-trihydroxy-5b-cholest-24-enoyl-CoA hydratase / enoyl-CoA hydratase 2: 129262336.
(13) (24R,25R)-3alpha,7alpha,12alpha,24-Tetrahydroxy-5beta-cholestanoyl-CoA <=> 3alpha,7alpha,12alpha-Trihydroxy-5beta-24-oxocholestanoyl-CoA. (24R,25R)-3alpha,7alpha,12alpha,24-Tetrahydroxy-5beta-cholestanoyl-CoA + NAD+ <=> 3alpha,7alpha,12alpha-Trihydroxy-5beta-24-oxocholestanoyl-CoA + NADH + H+ (R04812, EC 1.1.1.-). Catalysed by (3R)-3-hydroxyacyl-CoA dehydrogenase / 3a,7a,12a-trihydroxy-5b-cholest-24-enoyl-CoA hydratase / enoyl-CoA hydratase 2: 129262336.
(14) 3alpha,7alpha,12alpha-Trihydroxy-5beta-24-oxocholestanoyl-CoA <=> Choloyl-CoA. Propanoyl-CoA + Choloyl-CoA <=> CoA + 3alpha,7alpha,12alpha-Trihydroxy-5beta-24-oxocholestanoyl-CoA (R03719, EC 2.3.1.176). Catalysed by sterol carrier protein 2: 129270999, 129271002.
(15) Choloyl-CoA <=> Cholic acid. Choloyl-CoA + H2O <=> Cholic acid + CoA (R07296, EC 3.1.2.27). Catalysed by acyl-CoA thioesterase 8: 129273386.
(16) From the product of step 2: 7alpha-Hydroxycholest-4-en-3-one <=> 7alpha-Hydroxy-5beta-cholestan-3-one. Reaction R04817. No gene is listed for this step.
(17) 7alpha-Hydroxy-5beta-cholestan-3-one <=> 3alpha,7alpha-Dihydroxy-5beta-cholestane. Reaction R04818 or R04819. No gene is listed for this step.
(18) 3alpha,7alpha-Dihydroxy-5beta-cholestane <=> 3alpha,7alpha,26-Trihydroxy-5beta-cholestane. 3alpha,7alpha-Dihydroxy-5beta-cholestane + Oxygen + 2 H+ + 2 Reduced adrenal ferredoxin <=> 3alpha,7alpha,26-Trihydroxy-5beta-cholestane + H2O + 2 Oxidized adrenal ferredoxin (R04806, EC 1.14.15.15). Catalysed by cholestanetriol 26-monooxygenase: 129255121.
(19) 3alpha,7alpha,26-Trihydroxy-5beta-cholestane <=> 3alpha,7alpha-Dihydroxy-5beta-cholestan-26-al (R08758, EC 1.14.15.15). Catalysed by cholestanetriol 26-monooxygenase: 129255121.
(20) 3alpha,7alpha-Dihydroxy-5beta-cholestan-26-al <=> 3alpha,7alpha-Dihydroxy-5beta-cholestanate. 3alpha,7alpha-Dihydroxy-5beta-cholestan-26-al + Oxygen + 2 H+ + 2 Reduced adrenal ferredoxin <=> 3alpha,7alpha-Dihydroxy-5beta-cholestanate + H2O + 2 Oxidized adrenal ferredoxin (R08760, EC 1.14.15.15). Catalysed by cholestanetriol 26-monooxygenase: 129255121.
(21) 3alpha,7alpha-Dihydroxy-5beta-cholestanate <=> (25R)-3alpha,7alpha-Dihydroxy-5beta-cholestanoyl-CoA. 3alpha,7alpha-Dihydroxy-5beta-cholestanate + ATP + CoA <=> (25R)-3alpha,7alpha-Dihydroxy-5beta-cholestanoyl-CoA + AMP + Diphosphate (R08738, EC 6.2.1.7). Catalysed by solute carrier family 27 (fatty acid transporter), member 5: 129261741.
(22) (25R)-3alpha,7alpha-Dihydroxy-5beta-cholestanoyl-CoA <=> (25S)-3alpha,7alpha-Dihydroxy-5beta-cholestanoyl-CoA (R08739, EC 5.1.99.4). Catalysed by alpha-methylacyl-CoA racemase: 129262501.
(23) (25S)-3alpha,7alpha-Dihydroxy-5beta-cholestanoyl-CoA <=> (24E)-3alpha,7alpha-Dihydroxy-5beta-cholest-24-enoyl-CoA. Reaction R08740. No gene is listed for this step.
(24) (24E)-3alpha,7alpha-Dihydroxy-5beta-cholest-24-enoyl-CoA <=> (24R,25R)-3alpha,7alpha,24-Trihydroxy-5beta-cholestanoyl-CoA. (24E)-3alpha,7alpha-Dihydroxy-5beta-cholest-24-enoyl-CoA + H2O <=> (24R,25R)-3alpha,7alpha,24-Trihydroxy-5beta-cholestanoyl-CoA (R04809, EC 4.2.1.107). Catalysed by (3R)-3-hydroxyacyl-CoA dehydrogenase / 3a,7a,12a-trihydroxy-5b-cholest-24-enoyl-CoA hydratase / enoyl-CoA hydratase 2: 129262336.
(25) (24R,25R)-3alpha,7alpha,24-Trihydroxy-5beta-cholestanoyl-CoA <=> 3alpha,7alpha-Dihydroxy-5beta-24-oxocholestanoyl-CoA. (24R,25R)-3alpha,7alpha,24-Trihydroxy-5beta-cholestanoyl-CoA + NAD+ <=> 3alpha,7alpha-Dihydroxy-5beta-24-oxocholestanoyl-CoA + NADH + H+ (R04810, EC 1.1.1.-). Catalysed by (3R)-3-hydroxyacyl-CoA dehydrogenase / 3a,7a,12a-trihydroxy-5b-cholest-24-enoyl-CoA hydratase / enoyl-CoA hydratase 2: 129262336.
(26) 3alpha,7alpha-Dihydroxy-5beta-24-oxocholestanoyl-CoA <=> Chenodeoxycholoyl-CoA. Propanoyl-CoA + Chenodeoxycholoyl-CoA <=> CoA + 3alpha,7alpha-Dihydroxy-5beta-24-oxocholestanoyl-CoA (R04811, EC 2.3.1.176). Catalysed by sterol carrier protein 2: 129270999, 129271002.
(27) Chenodeoxycholoyl-CoA <=> Chenodeoxycholate. Chenodeoxycholate + CoA <=> Chenodeoxycholoyl-CoA + H2O (R03974, EC 3.1.2.27). Catalysed by acyl-CoA thioesterase 8: 129273386.

Citrate cycle (TCA cycle, Krebs cycle) (module M00009, partly present):
(1) Acetyl-CoA + Oxaloacetate <=> Citrate. Reaction R00351 (129275185), as in step 1 of module M00010.
(2) Citrate <=> Isocitrate. Reaction R01325 (129256879), as in step 2 of module M00010. Then: Reaction R01900 (129256879), as in step 2 of module M00010. Alternatively: Reaction R01324 (129256879), as in step 2 of module M00010.
(3) Isocitrate <=> 2-Oxoglutarate. Reaction R01899 (129257621, 129257627, 129263928), as in step 3 of module M00010. Then: Reaction R00268 (129257621, 129257627, 129263928), as in step 3 of module M00010. Alternatively: Reaction R00267 (129257621, 129257627, 129263928), as in step 3 of module M00010. Alternatively: Reaction R00709 (129257052, 129260981, 129272805, 129272806), as in step 3 of module M00010.
(4) 2-Oxoglutarate + Enzyme N6-(lipoyl)lysine => [Dihydrolipoyllysine-residue succinyltransferase] S-succinyldihydrolipoyllysine. 2-Oxoglutarate + Thiamin diphosphate <=> 3-Carboxy-1-hydroxypropyl-ThPP + CO2 (R00621, EC 1.2.4.2). Catalysed by 2-oxoglutarate dehydrogenase E1 component: 129282171, 129282172. Then: 3-Carboxy-1-hydroxypropyl-ThPP + Enzyme N6-(lipoyl)lysine <=> [Dihydrolipoyllysine-residue succinyltransferase] S-succinyldihydrolipoyllysine + Thiamin diphosphate (R03316, EC 1.2.4.2). Catalysed by 2-oxoglutarate dehydrogenase E1 component: 129282171, 129282172. Alternatively: 2-Oxoglutarate + Enzyme N6-(lipoyl)lysine <=> [Dihydrolipoyllysine-residue succinyltransferase] S-succinyldihydrolipoyllysine + CO2 (R01700, EC 1.2.4.2). Catalysed by 2-oxoglutarate dehydrogenase E1 component: 129282171, 129282172.
(5) [Dihydrolipoyllysine-residue succinyltransferase] S-succinyldihydrolipoyllysine => Succinyl-CoA + Enzyme N6-(dihydrolipoyl)lysine. Succinyl-CoA + Enzyme N6-(dihydrolipoyl)lysine <=> CoA + [Dihydrolipoyllysine-residue succinyltransferase] S-succinyldihydrolipoyllysine (R02570, EC 2.3.1.61). Catalysed by 2-oxoglutarate dehydrogenase E2 component (dihydrolipoamide succinyltransferase): 129264204.
(6) Enzyme N6-(dihydrolipoyl)lysine <=> Enzyme N6-(lipoyl)lysine. Reaction R07618. No gene is listed for this step.
(7) Succinyl-CoA <=> Succinate. GTP + Succinate + CoA <=> GDP + Orthophosphate + Succinyl-CoA (R00432, EC 6.2.1.4). Catalysed by succinyl-CoA synthetase alpha subunit: 129273351, 129273356; succinyl-CoA synthetase beta subunit: 129257345, 129279291, 129279390. Alternatively: ITP + Succinate + CoA <=> IDP + Orthophosphate + Succinyl-CoA (R00727, EC 6.2.1.4). Catalysed by succinyl-CoA synthetase alpha subunit: 129273351, 129273356; succinyl-CoA synthetase beta subunit: 129257345, 129279291, 129279390.
(8) Succinate <=> Fumarate. Quinone + Succinate <=> Hydroquinone + Fumarate (R02164, EC 1.3.5.1). Catalysed by succinate dehydrogenase (ubiquinone) flavoprotein subunit: 129261773, 129266363; succinate dehydrogenase (ubiquinone) iron-sulfur subunit: 129276496; succinate dehydrogenase (ubiquinone) cytochrome b560 subunit: 129267075; succinate dehydrogenase (ubiquinone) membrane anchor subunit: 129266473.
(9) Fumarate <=> (S)-Malate. (S)-Malate <=> Fumarate + H2O (R01082, EC 4.2.1.2). Catalysed by fumarate hydratase, class I: 129276791, 129276793; fumarate hydratase, class II: 129264987.
(10) (S)-Malate <=> Oxaloacetate. (S)-Malate + NAD+ <=> Oxaloacetate + NADH + H+ (R00342, EC 1.1.1.37). Catalysed by malate dehydrogenase: 129265055; malate dehydrogenase: 129254414.

GPI-anchor biosynthesis, core oligosaccharide (module M00065, partly present):
(1) 1-Phosphatidyl-D-myo-inositol <=> (GlcNAc)1 (Ino-P)1. UDP-N-acetyl-D-glucosamine + 1-Phosphatidyl-D-myo-inositol <=> UDP + G00143 (R05916, EC 2.4.1.198). Catalysed by phosphatidylinositol N-acetylglucosaminyltransferase subunit A: 129257062; phosphatidylinositol N-acetylglucosaminyltransferase subunit C: 129277743, 129278328; phosphatidylinositol N-acetylglucosaminyltransferase subunit Q: 129269088; phosphatidylinositol N-acetylglucosaminyltransferase subunit P: 129275605, 129276381.
(2) (GlcNAc)1 (Ino-P)1 <=> (GlcN)1 (Ino-P)1. G00143 + H2O <=> G00144 + Acetate (R05917, EC 3.5.1.89). Catalysed by N-acetylglucosaminylphosphatidylinositol deacetylase: 129254904.
(3) (GlcN)1 (Ino-P)1 <=> (GlcN)1 (Ino(acyl)-P)1. G00144 + Palmitoyl-CoA <=> G00145 + CoA (R05918, EC 2.3.-.-). Catalysed by glucosaminylphosphatidylinositol acyltransferase: 129271018.
(4) (GlcN)1 (Ino(acyl)-P)1 <=> (GlcN)1 (Ino(acyl)-P)1 (Man)1. Dolichyl phosphate D-mannose + G00145 <=> Dolichyl phosphate + G00146 (R05919, EC 2.4.1.-). Catalysed by GPI mannosyltransferase 1 subunit M: 129270359; GPI mannosyltransferase 1 subunit X: 129269663.
(5) (GlcN)1 (Ino(acyl)-P)1 (Man)1 <=> (GlcN)1 (Ino(acyl)-P)1 (Man)2. G00146 + Dolichyl phosphate D-mannose <=> G13128 + Dolichyl phosphate (R12350, EC 2.4.1.-). Catalysed by GPI mannosyltransferase 2: 129262783.
(6) (GlcN)1 (Ino(acyl)-P)1 (Man)2 <=> (GlcN)1 (Ino(acyl)-P)1 (Man)2 (EtN)1 (P)1. G13128 + Phosphatidylethanolamine <=> G00148 + 1,2-Diacyl-sn-glycerol (R12351, EC 2.7.-.-). Catalysed by GPI ethanolamine phosphate transferase 1: 129254261, 129254266.
(7) (GlcN)1 (Ino(acyl)-P)1 (Man)2 (EtN)1 (P)1 <=> (GlcN)1 (Ino(acyl)-P)1 (Man)3 (EtN)1 (P)1. Dolichyl phosphate D-mannose + G00148 <=> Dolichyl phosphate + G00149 (R05922, EC 2.4.1.-). Catalysed by GPI mannosyltransferase 3: 129260371, 129261634.
(8) (GlcN)1 (Ino(acyl)-P)1 (Man)3 (EtN)1 (P)1 <=> (GlcN)1 (Ino(acyl)-P)1 (Man)3 (EtN)2 (P)2. Phosphatidylethanolamine + G00149 <=> 1,2-Diacyl-sn-glycerol + G13044 (R08107, EC 2.7.-.-). Catalysed by GPI ethanolamine phosphate transferase 2/3 subunit F: 129264844; GPI ethanolamine phosphate transferase 3 subunit O: 129254044.
(9) (GlcN)1 (Ino(acyl)-P)1 (Man)3 (EtN)2 (P)2 <=> (GlcN)1 (Ino(acyl)-P)1 (Man)3 (EtN)3 (P)3. Phosphatidylethanolamine + G13044 <=> 1,2-Diacyl-sn-glycerol + G13152 (R12702, EC 2.7.-.-). Catalysed by GPI ethanolamine phosphate transferase 2/3 subunit F: 129264844; ethanolamine phosphate transferase 2 subunit G: 129271089.

Photorespiration (module M00532, partly present):
(1) D-Ribulose 1,5-bisphosphate <=> 2-Phosphoglycolate + 3-Phospho-D-glycerate. Reaction R03140. No gene is listed for this step.
(2) 2-Phosphoglycolate <=> Glycolate. 2-Phosphoglycolate + H2O <=> Glycolate + Orthophosphate (R01334, EC 3.1.3.18). Catalysed by phosphoglycolate phosphatase: 129268134, 129268135.
(3) Glycolate + Oxygen <=> Glyoxylate + Hydrogen peroxide (R00475, EC 1.1.3.15). Catalysed by (S)-2-hydroxy-acid oxidase: 129253897, 129254132, 129254153, 129254171, 129264434, 129264435, 129264437, 129264438, 129272466, 129272477, 129274274, 129274913, 129274951, 129275268, 129278547, 129278636, 129278657, 129278668, 129284238, 129284240.
(4) Hydrogen peroxide => Oxygen. 2 Hydrogen peroxide <=> Oxygen + 2 H2O (R00009, EC 1.11.1.6). Catalysed by catalase: 129283193.
(5) From the product of step 3: Glyoxylate + L-Glutamate <=> 2-Oxoglutarate + Glycine. Glycine + 2-Oxoglutarate <=> Glyoxylate + L-Glutamate (R00372, EC 2.6.1.44). Catalysed by alanine-glyoxylate transaminase / (R)-3-amino-2-methylpropionate-pyruvate transaminase: 129253875; alanine-glyoxylate transaminase / serine-glyoxylate transaminase / serine-pyruvate transaminase: 129276563.
* Alternative to step 5: Glyoxylate <=> Glycine. L-Alanine + Glyoxylate <=> Pyruvate + Glycine (R00369, EC 2.6.1.44). Catalysed by alanine-glyoxylate transaminase / (R)-3-amino-2-methylpropionate-pyruvate transaminase: 129253875; alanine-glyoxylate transaminase / serine-glyoxylate transaminase / serine-pyruvate transaminase: 129276563.
(6) Glycine <=> L-Serine. Reaction R00945 (129255556, 129257140, 129269092), as in step 1 of module M00141.
(7) L-Serine + Glyoxylate <=> Hydroxypyruvate + Glycine (R00588, EC 2.6.1.45). Catalysed by alanine-glyoxylate transaminase / serine-glyoxylate transaminase / serine-pyruvate transaminase: 129276563.
(8) Hydroxypyruvate <=> D-Glycerate. D-Glycerate + NAD+ <=> Hydroxypyruvate + NADH + H+ (R01388, EC 1.1.1.81). Catalysed by glyoxylate/hydroxypyruvate reductase: 129282119. Alternatively: D-Glycerate + NADP+ <=> Hydroxypyruvate + NADPH + H+ (R01392, EC 1.1.1.79, 1.1.1.81). Catalysed by glyoxylate/hydroxypyruvate reductase: 129282119; glyoxylate/succinic semialdehyde reductase: 129261504.
(9) D-Glycerate <=> 3-Phospho-D-glycerate. Reaction R01514. No gene is listed for this step.
(10) From the product of step 7: Glycine <=> Ammonia. Glycine + Tetrahydrofolate + NAD+ <=> 5,10-Methylenetetrahydrofolate + Ammonia + CO2 + NADH + H+ (R01221, EC 1.4.1.27). Catalysed by glycine cleavage system P protein (glycine dehydrogenase): 129270820; glycine cleavage system H protein: 129254259.

O-glycan biosynthesis, mannose type (core M3) (module M00872, partly present):
(1) Dolichyl phosphate D-mannose + [Protein]-L-serine <=> (Man)1 (Ser/Thr)1. Dolichyl phosphate D-mannose + [Protein]-L-serine <=> Dolichyl phosphate + G13027 (R07620, EC 2.4.1.109). Catalysed by dolichyl-phosphate-mannose-protein mannosyltransferase: 129264907, 129278025.
(2) (Man)1 (Ser/Thr)1 <=> (GlcNAc)1 (Man)1 (Ser/Thr)1. UDP-N-acetyl-D-glucosamine + G13027 <=> UDP + G13087 (R11407, EC 2.4.1.312). Catalysed by protein O-mannose beta-1,4-N-acetylglucosaminyltransferase: 129253792.
(3) (GlcNAc)1 (Man)1 (Ser/Thr)1 <=> O-mannose core M3. G13087 + UDP-N-acetyl-D-galactosamine <=> O-mannose core M3 + UDP (R12292, EC 2.4.1.313). Catalysed by beta-1,3-N-acetylgalactosaminyltransferase 2: 129265085.
(4) O-mannose core M3 <=> Phospho-core M3. Reaction R12293. No gene is listed for this step.
(5) New starting compound: CTP + D-Ribitol 5-phosphate <=> CDP-ribitol. CTP + D-Ribitol 5-phosphate <=> Diphosphate + CDP-ribitol (R02921, EC 2.7.7.40). Catalysed by D-ribitol-5-phosphate cytidylyltransferase: 129255437.
(6) CDP-ribitol + Phospho-core M3 <=> (GalNAc)1 (GlcNAc)1 (Man)1 (Rib-ol)1 (P)2 (Ser/Thr)1. Phospho-core M3 + CDP-ribitol <=> G13093 + CMP (R12294, EC 2.7.8.-). Catalysed by fukutin: 129271094.
(7) (GalNAc)1 (GlcNAc)1 (Man)1 (Rib-ol)1 (P)2 (Ser/Thr)1 <=> (GalNAc)1 (GlcNAc)1 (Man)1 (Rib-ol)2 (P)3 (Ser/Thr)1. Reaction R12295. No gene is listed for this step.
(8) (GalNAc)1 (GlcNAc)1 (Man)1 (Rib-ol)2 (P)3 (Ser/Thr)1 <=> (GalNAc)1 (GlcNAc)1 (Man)1 (Rib-ol)2 (Xyl)1 (P)3 (Ser/Thr)1. UDP-D-xylose + G13094 <=> UDP + G13095 (R12244, EC 2.4.2.61). Catalysed by alpha-dystroglycan beta1,4-xylosyltransferase: 129255474.
(9) (GalNAc)1 (GlcNAc)1 (Man)1 (Rib-ol)2 (Xyl)1 (P)3 (Ser/Thr)1 <=> (GalNAc)1 (GlcA)1 (GlcNAc)1 (Man)1 (Rib-ol)2 (Xyl)1 (P)3 (Ser/Thr)1. G13095 + UDP-D-glucuronate <=> G13096 + UDP (R12296, EC 2.4.1.-). Catalysed by beta-1,4-glucuronyltransferase 1: 129265050, 129266055.
(10) (GalNAc)1 (GlcA)1 (GlcNAc)1 (Man)1 (Rib-ol)2 (Xyl)1 (P)3 (Ser/Thr)1 <=> (GalNAc)1 (GlcA)1 (GlcNAc)1 (Man)1 (Rib-ol)2 (Xyl)2 (P)3 (Ser/Thr)1. G13096 + UDP-D-xylose <=> G13097 + UDP (R12297, EC 2.4.2.-). Catalysed by glycosyltransferase-like protein LARGE: 129268075, 129268077, 129268538, 129268631, 129268638.
(11) (GalNAc)1 (GlcA)1 (GlcNAc)1 (Man)1 (Rib-ol)2 (Xyl)2 (P)3 (Ser/Thr)1 <=> (GalNAc)1 (GlcA)2 (GlcNAc)1 (Man)1 (Rib-ol)2 (Xyl)2 (P)3 (Ser/Thr)1. G13097 + UDP-D-glucuronate <=> G13098 + UDP (R12298, EC 2.4.1.-). Catalysed by glycosyltransferase-like protein LARGE: 129268075, 129268077, 129268538, 129268631, 129268638.

Methionine salvage pathway (module M00034, partly present):
(1) L-Methionine <=> S-Adenosyl-L-methionine. Reaction R00177 (129260832, 129281783), as in step 1 of module M00035.
(2) S-Adenosyl-L-methionine <=> S-Adenosylmethioninamine. S-Adenosyl-L-methionine + H+ <=> S-Adenosylmethioninamine + CO2 (R00178, EC 4.1.1.50). Catalysed by S-adenosylmethionine decarboxylase: 129259050.
(3) S-Adenosylmethioninamine <=> 5'-Methylthioadenosine. S-Adenosylmethioninamine + Putrescine <=> 5'-Methylthioadenosine + Spermidine (R01920, EC 2.5.1.16). Catalysed by spermidine synthase: 129276155, 129276527.
(4) 5'-Methylthioadenosine <=> 5-Methylthio-D-ribose. Reaction R01401. No gene is listed for this step.
(5) 5-Methylthio-D-ribose <=> S-Methyl-5-thio-D-ribose 1-phosphate. ATP + 5-Methylthio-D-ribose <=> ADP + S-Methyl-5-thio-D-ribose 1-phosphate (R04143, EC 2.7.1.100). Catalysed by 5-methylthioribose kinase: 129282048.
* Alternative to steps 4-5: 5'-Methylthioadenosine <=> S-Methyl-5-thio-D-ribose 1-phosphate. 5'-Methylthioadenosine + Orthophosphate <=> Adenine + S-Methyl-5-thio-D-ribose 1-phosphate (R01402, EC 2.4.2.28). Catalysed by 5'-methylthioadenosine phosphorylase: 129271758, 129271763.
(6) S-Methyl-5-thio-D-ribose 1-phosphate <=> S-Methyl-5-thio-D-ribulose 1-phosphate (R04420, EC 5.3.1.23). Catalysed by methylthioribose-1-phosphate isomerase: 129262981, 129263839.
(7) S-Methyl-5-thio-D-ribulose 1-phosphate <=> 2,3-Diketo-5-methylthiopentyl-1-phosphate. Reaction R07392. No gene is listed for this step.
(8) 2,3-Diketo-5-methylthiopentyl-1-phosphate <=> 2-Hydroxy-3-keto-5-methylthiopentenyl-1-phosphate. Reaction R07393. No gene is listed for this step.
(9) 2-Hydroxy-3-keto-5-methylthiopentenyl-1-phosphate <=> 1,2-Dihydroxy-5-(methylthio)pent-1-en-3-one. Reaction R07394. No gene is listed for this step.
* Alternative to steps 8-9: 2,3-Diketo-5-methylthiopentyl-1-phosphate <=> 1,2-Dihydroxy-5-(methylthio)pent-1-en-3-one. 2,3-Diketo-5-methylthiopentyl-1-phosphate + H2O <=> 1,2-Dihydroxy-5-(methylthio)pent-1-en-3-one + Orthophosphate (R07395, EC 3.1.3.77). Catalysed by enolase-phosphatase E1: 129264345.
(10) 1,2-Dihydroxy-5-(methylthio)pent-1-en-3-one <=> 4-Methylthio-2-oxobutanoic acid. 1,2-Dihydroxy-5-(methylthio)pent-1-en-3-one + Oxygen <=> 4-Methylthio-2-oxobutanoic acid + Formate (R07364, EC 1.13.11.54). Catalysed by 1,2-dihydroxy-3-keto-5-methylthiopentene dioxygenase: 129263161.
(11) 4-Methylthio-2-oxobutanoic acid => L-Methionine. Reaction R07396 or R12507. No gene is listed for this step.

Leucine degradation, leucine => acetoacetate + acetyl-CoA (module M00036, partly present):
(1) L-Leucine <=> 4-Methyl-2-oxopentanoate. L-Leucine + 2-Oxoglutarate <=> 4-Methyl-2-oxopentanoate + L-Glutamate (R01090, EC 2.6.1.42). Catalysed by branched-chain amino acid aminotransferase: 129267704.
(2) 4-Methyl-2-oxopentanoate + Enzyme N6-(lipoyl)lysine => [Dihydrolipoyllysine-residue (2-methylpropanoyl)transferase] S-(3-methylbutanoyl)dihydrolipoyllysine. 4-Methyl-2-oxopentanoate + Thiamin diphosphate <=> 3-Methyl-1-hydroxybutyl-ThPP + CO2 (R07601, EC 1.2.4.4). Catalysed by 2-oxoisovalerate dehydrogenase E1 component subunit alpha: 129264228; 2-oxoisovalerate dehydrogenase E1 component subunit beta: 129259608. Then: 3-Methyl-1-hydroxybutyl-ThPP + Enzyme N6-(lipoyl)lysine <=> [Dihydrolipoyllysine-residue (2-methylpropanoyl)transferase] S-(3-methylbutanoyl)dihydrolipoyllysine + Thiamin diphosphate (R07602, EC 1.2.4.4). Catalysed by 2-oxoisovalerate dehydrogenase E1 component subunit alpha: 129264228; 2-oxoisovalerate dehydrogenase E1 component subunit beta: 129259608.
(3) [Dihydrolipoyllysine-residue (2-methylpropanoyl)transferase] S-(3-methylbutanoyl)dihydrolipoyllysine <=> 3-Methylbutanoyl-CoA + Enzyme N6-(dihydrolipoyl)lysine. 3-Methylbutanoyl-CoA + Enzyme N6-(dihydrolipoyl)lysine <=> CoA + [Dihydrolipoyllysine-residue (2-methylpropanoyl)transferase] S-(3-methylbutanoyl)dihydrolipoyllysine (R04097, EC 2.3.1.168). Catalysed by 2-oxoisovalerate dehydrogenase E2 component (dihydrolipoyl transacylase): 129270751, 129271335.
(4) Enzyme N6-(dihydrolipoyl)lysine <=> Enzyme N6-(lipoyl)lysine. Reaction R07618. No gene is listed for this step.
(5) From the product of step 3: 3-Methylbutanoyl-CoA <=> 3-Methylcrotonyl-CoA. 3-Methylbutanoyl-CoA + FAD <=> 3-Methylcrotonyl-CoA + FADH2 (R04095, EC 1.3.8.4, 1.3.8.7). Catalysed by acyl-CoA dehydrogenase: 129277433; isovaleryl-CoA dehydrogenase: 129281313, 129282026, 129282273, 129282302.
